Reactions with no subsystem in an organism or community that the file does not name
Subsystem of NP_bin_67_pep (JianfengLiu1/Biohydrogen_GEMs_iMeta), a genome-scale metabolic model of an organism or community that the file does not name. It holds 7 reactions and 3 genes.

reaction | equation | compartment | EC | gene rule | PMID
ASPO5_2: L-aspartate oxidase (deaminating; oxaloacetate) | L-Aspartate + H2O + O2 → Hydrogen peroxide + H+ + Ammonia + Oxaloacetate | cytosol | - | NP_bin_67_GM000140 | -
CATpp: Catalase  periplasm | 2 Hydrogen peroxide → 2 H2O + O2 | periplasm | - | - | -
NOX: NADH oxidase | H+ + NADH + O2 → Hydrogen peroxide + NAD+ | cytosol | 1.6.3.1, 1.6.3.3 | NP_bin_67_GM001049 and NP_bin_67_GM001050 | -
Growth: Biomass reaction | 0.000223 10-Formyltetrahydrofolate + 0.513689 L-Alanine + 0.000223 S-Adenosyl-L-methionine + 0.295792 L-Arginine + 0.241055 L-Asparagine + 0.241055 L-Aspartate + 54.1248 ATP + 0.005205 Calcium + 0.005205 Chloride + 0.000576 CoA + 0.0001 Co2+ + 0.133508 CTP + 0.000709 Copper + 0.09158 L-Cysteine + 0.026166 DATP + 0.027017 DCTP + 0.027017 DGTP + 0.026166 DTTP + 0.000223 FAD + 0.006715 Fe2+ + 0.007808 Iron (Fe3+) + 0.26316 L-Glutamine + 0.26316 L-Glutamate + 0.612638 Glycine + 0.215096 GTP + 48.6015 H2O + 0.094738 L-Histidine + 0.290529 L-Isoleucine + 0.195193 Potassium + 0.450531 L-Leucine + 0.343161 L-Lysine + 0.153686 L-Methionine + 0.008675 Magnesium + 0.000223 5,10-Methylenetetrahydrofolate + 0.000691 Manganese + 0.0001 Menaquinol 8 + 0.001831 NAD+ + 0.000447 NADP+ + 0.185265 L-Phenylalanine + 0.221055 L-Proline + 0.000223 Pyridoxal 5'-phosphate + 0.000223 Riboflavin C17H20N4O6 + 0.215792 L-Serine + 0.004338 Sulfate + 0.000223 5,6,7,8-Tetrahydrofolate + 0.000223 Thiamine diphosphate + 0.253687 L-Threonine + 0.056843 L-Tryptophan + 0.137896 L-Tyrosine + 0.1 Undecaprenyl-diphospho-N-acetylmuramoyl-(N-acetylglucosamine)-L-ala-D-glu-meso-2,6-diaminopimeloyl-D-ala-D-ala + 0.144104 UTP + 0.423162 L-Valine + 0.000341 Zinc → 53.95 ADP + 53.95 H+ + 53.9457 Phosphate + 0.773903 Diphosphate | cytosol | - | - | -
PTHPS3: 6-pyruvoyl tetrahydro pterin synthase(2ahhmp forming) | 2-Amino-4-hydroxy-6-(erythro-1,2,3-trihydroxypropyl)dihydropteridine triphosphate + H2O → Glycolaldehyde + 2 Amino 4 hydroxy 6 hydroxymethyl 7 8 dihydropteridine + Inorganic triphosphate | cytosol | - | - | -
NADH | NADH ⇌ NAD+ | cytosol | - | - | -
NADPH | NADPH ⇌ NADP+ | cytosol | - | - | -

Genes: NP_bin_67_GM000140, NP_bin_67_GM001049, NP_bin_67_GM001050